Nucleotide Salvage Pathway in an organism or community that the file does not name
Subsystem of iCTH736 (maranasgroup/iCTH669), a genome-scale metabolic model of an organism or community that the file does not name. It holds 61 reactions and 25 genes.
The model file names no subsystems; reactions are grouped by the subsystem or pathway that their identifiers have in BiGG, VMH, KEGG or MetaCyc, so a group may be only a fragment of its pathway.

1. Ribonucleoside triphosphate reductase  ATP (RNTR1), EC 1.17.4.2
   ATP_c + Reduced thioredoxin => dATP_c + H2O_c + Oxidized thioredoxin  (cytosol)
   Genes: CLO1313_RS07975_CDS_1

2. 5'-nucleotidase (AMP) (NTD7), EC 3.1.3.5
   AMP_c + H2O_c => Adenosine_c + Phosphate_c  (cytosol)
   Genes: CLO1313_RS15375_CDS_1

3. Purine-nucleoside phosphorylase (Adenosine) (PUNP1), EC 2.4.2.1
   Adenosine_c + Phosphate_c <=> Adenine_c + Ribose 1 phosphate c  (cytosol)
   Genes: CLO1313_RS05375_CDS_1 or CLO1313_RS11880_CDS_1

4. Adenine phosphoribosyltransferase (ADPT), EC 2.4.2.7, 2.4.2.8
   Adenine_c + PRPP_c => AMP_c + H plus c + PPi_c  (cytosol)
   Genes: CLO1313_RS04650_CDS_1

5. Adenylate kinase (ADK1), EC 2.7.4.3
   AMP_c + ATP_c + H plus c => 2 ADP_c  (cytosol)
   Genes: CLO1313_RS02365_CDS_1

6. Nucleoside-diphosphate kinase (ATP:GDP) (NDPK1), EC 2.7.4.6
   ATP_c + GDP_c <=> ADP_c + GTP_c  (cytosol)
   Genes: CLO1313_RS07615_CDS_1

7. Guanylate kinase (GMP:ATP) (GK1), EC 2.7.4.8, 2.7.4.12
   ATP_c + GMP_c + H plus c <=> ADP_c + GDP_c  (cytosol)
   Genes: CLO1313_RS04815_CDS_1

8. Cytidylate kinase (CMP) (CYTK1), EC 2.7.4.14
   ATP_c + CMP_c + H plus c <=> ADP_c + CDP_c  (cytosol)
   Genes: CLO1313_RS07635_CDS_1

9. Nucleoside-diphosphate kinase (ATP:CDP) (NDPK3), EC 2.7.4.6
   ATP_c + CDP_c <=> ADP_c + CTP_c  (cytosol)
   Genes: CLO1313_RS07615_CDS_1

10. Ribonucleoside diphosphate reductase  nuclear (RNDR1n), EC 1.17.4.1
   ADP_c + Reduced thioredoxin => dADP_c + H2O_c + Oxidized thioredoxin  (cytosol)
   Genes: CLO1313_RS11040_CDS_1

11. Nucleoside-diphosphate kinase (NDPK8), EC 2.7.4.6
   ATP_c + dADP_c => ADP_c + dATP_c  (cytosol)
   Genes: CLO1313_RS07615_CDS_1

12. Nucleoside triphosphate pyrophosphorylase (gtp) (NTPP2), EC 3.6.1.8, 3.6.1.19
   GTP_c + H2O_c => GMP_c + 2 H plus c + PPi_c  (cytosol)
   Genes: CLO1313_RS01245_CDS_1 or CLO1313_RS10355_CDS_1 or CLO1313_RS00435_CDS_1

13. 5'-nucleotidase (GMP) (NTD9), EC 3.1.3.5
   GMP_c + H2O_c => Guanosine_c + Phosphate_c  (cytosol)
   Genes: CLO1313_RS15375_CDS_1

14. Purine-nucleoside phosphorylase (Guanosine) (PUNP3), EC 2.4.2.1, 2.4.2.15
   Guanosine_c + Phosphate_c <=> Guanine_c + Ribose 1 phosphate c  (cytosol)
   Genes: CLO1313_RS05375_CDS_1 or CLO1313_RS11880_CDS_1

15. Purine-nucleoside phosphorylase (Deoxyguanosine) (PUNP4), EC 2.4.2.1, 2.4.2.4
   Deoxyguanosine_c + Phosphate_c <=> deoxyribose 1 phosphate c + Guanine_c  (cytosol)
   Genes: CLO1313_RS05375_CDS_1 or CLO1313_RS11880_CDS_1

16. Deoxyuridine phosphorylase (DURIPP), EC 2.4.2.1, 2.4.2.4, 2.4.2.23
   Deoxyuridine_c + Phosphate_c <=> deoxyribose 1 phosphate c + Uracil_c  (cytosol)
   Genes: CLO1313_RS05375_CDS_1 or CLO1313_RS11880_CDS_1

17. Purine-nucleoside phosphorylase (Deoxyadenosine) (PUNP2), EC 2.4.2.1
   Deoxyadenosine_c + Phosphate_c <=> deoxyribose 1 phosphate c + Adenine_c  (cytosol)
   Genes: CLO1313_RS05375_CDS_1 or CLO1313_RS11880_CDS_1

18. Purine-nucleoside phosphorylase (Deoxyinosine) (PUNP6), EC 2.4.2.1, 2.4.2.4
   Deoxyinosine_c + Phosphate_c <=> deoxyribose 1 phosphate c + HYXN_c  (cytosol)
   Genes: CLO1313_RS05375_CDS_1 or CLO1313_RS11880_CDS_1

19. Purine-nucleoside phosphorylase (Inosine) (PUNP5), EC 2.4.2.1, 2.4.2.15
   Inosine_c + Phosphate_c <=> HYXN_c + Ribose 1 phosphate c  (cytosol)
   Genes: CLO1313_RS05375_CDS_1 or CLO1313_RS11880_CDS_1

20. Purine-nucleoside phosphorylase (Xanthosine) (PUNP7), EC 2.4.2.1, 2.4.2.-
   Phosphate_c + Xanthosine_c <=> Ribose 1 phosphate c + XAN_c  (cytosol)
   Genes: CLO1313_RS05375_CDS_1 or CLO1313_RS11880_CDS_1

21. Uracil phosphoribosyltransferase (UPPRT), EC 2.4.2.9
   PRPP_c + Uracil_c => H plus c + PPi_c + UMP_c  (cytosol)
   Genes: CLO1313_RS00955_CDS_1 or CLO1313_RS06410_CDS_1

22. UMP kinase (UMPK), EC 2.7.4.4, 2.7.4.14, 2.7.4.22
   ATP_c + H plus c + UMP_c => ADP_c + UDP_c  (cytosol)
   Genes: CLO1313_RS07635_CDS_1 or CLO1313_RS06160_CDS_1

23. Nucleoside-diphosphate kinase (ATP:UDP) (NDPK2), EC 2.7.4.6
   ATP_c + UDP_c => ADP_c + UTP_c  (cytosol)
   Genes: CLO1313_RS07615_CDS_1

24. Uridine triphosphate pyrophosphohydrolase Pyrimidine metabolism EC:3.6.1.19 (NTTP8), EC 3.6.1.8
   H2O_c + UTP_c => 2 H plus c + PPi_c + UMP_c  (cytosol)
   Genes: CLO1313_RS01245_CDS_1 or CLO1313_RS00435_CDS_1 or CLO1313_RS10355_CDS_1

25. Deoxyadenylate kinase (DADK), EC 2.7.4.3, 2.7.4.11
   ATP_c + dAMP_c + H plus c => ADP_c + dADP_c  (cytosol)
   Genes: CLO1313_RS02365_CDS_1

26. Cytidine deaminase (CYTD), EC 3.5.4.5
   Cytidine_c + H2O_c + H plus c => NH3_c + Uridine_c  (cytosol)
   Genes: CLO1313_RS11915_CDS_1 or CLO1313_RS05815_CDS_1

27. DCTP deaminase (DCTPD), EC 3.5.4.13
   dCTP_c + H2O_c + H plus c <=> dUTP_c + NH3_c  (cytosol)
   Genes: CLO1313_RS11380_CDS_1

28. DUTP diphosphatase (DUTPDP), EC 3.6.1.19, 3.6.1.23
   dUTP_c + H2O_c => dUMP_c + 2 H plus c + PPi_c  (cytosol)
   Genes: CLO1313_RS01245_CDS_1

29. Thymidylate synthase (TMDS), EC 2.1.1.45
   dUMP_c + 5 10 Methylenetetrahydrofolate c => Dihydrofolate_c + dTMP_c  (cytosol)
   Genes: CLO1313_RS05250_CDS_1

30. 5'-nucleotidase (dTMP) (NTD5), EC 3.1.3.5, 3.1.3.35
   dTMP_c + H2O_c => Phosphate_c + Thymidine_c  (cytosol)
   Genes: CLO1313_RS15375_CDS_1

31. DTMP kinase (DTMPK), EC 2.7.4.9, 2.7.4.12
   ATP_c + dTMP_c + H plus c => ADP_c + dTDP_c  (cytosol)
   Genes: CLO1313_RS14050_CDS_1

32. Nucleoside-diphosphate kinase (ATP:dTDP) (NDPK4), EC 2.7.4.6
   ATP_c + dTDP_c => ADP_c + TTP_c  (cytosol)
   Genes: CLO1313_RS07615_CDS_1

33. Deoxycytidine deaminase (DCYTD), EC 3.5.4.5, 3.5.4.14
   Deoxycytidine_c + H2O_c + H plus c => Deoxyuridine_c + NH3_c  (cytosol)
   Genes: CLO1313_RS11915_CDS_1 or CLO1313_RS05815_CDS_1

34. ATP amine hydrolysis (spontaneous) (ATPHs), EC 3.5.4.18
   ATP_c + H2O_c + H plus c => ITP_c + NH3_c  (cytosol)

35. Nucleoside triphosphate pyrophosphorylase (itp) (NTPP9), EC 3.6.1.8, 3.6.1.19
   H2O_c + ITP_c => 2 H plus c + IMP_c + PPi_c  (cytosol)
   Genes: CLO1313_RS01245_CDS_1 or CLO1313_RS10355_CDS_1 or CLO1313_RS00435_CDS_1

36. Deoxyguanylate kinase (dGMP:ATP) (DGK1), EC 2.7.4.8, 2.7.4.12
   ATP_c + dGMP_c + H plus c => ADP_c + dGDP_c  (cytosol)
   Genes: CLO1313_RS04815_CDS_1

37. Nucleoside-diphosphate kinase (ATP:dGDP) (NDPK5), EC 2.7.4.6
   ATP_c + dGDP_c => ADP_c + dGTP_c  (cytosol)
   Genes: CLO1313_RS07615_CDS_1

38. Nucleoside triphosphate pyrophosphorylase (dgtp) (NTPP1), EC 3.6.1.19
   dGTP_c + H2O_c => dGMP_c + 2 H plus c + PPi_c  (cytosol)
   Genes: CLO1313_RS01245_CDS_1

39. 5'-nucleotidase (dGMP) (NTD8), EC 3.1.3.5
   dGMP_c + H2O_c => Deoxyguanosine_c + Phosphate_c  (cytosol)
   Genes: CLO1313_RS15375_CDS_1

40. Nucleoside triphosphate tripolyhydrolase (NTPTP1), EC 3.1.5.1
   dGTP_c + H2O_c => Deoxyguanosine_c + Triphosphate_c  (cytosol)
   Genes: CLO1313_RS06700_CDS_1 or CLO1313_RS14215_CDS_1

41. 5'-nucleotidase (IMP) (NTD11), EC 3.1.3.5
   H2O_c + IMP_c => Inosine_c + Phosphate_c  (cytosol)
   Genes: CLO1313_RS15375_CDS_1

42. Uridine kinase  ATPUridine (URIK1), EC 2.7.1.48
   ATP_c + Uridine_c => ADP_c + H plus c + UMP_c  (cytosol)
   Genes: CLO1313_RS09560_CDS_1

43. 5'-nucleotidase (UMP) (NTD2), EC 3.1.3.5
   H2O_c + UMP_c => Phosphate_c + Uridine_c  (cytosol)
   Genes: CLO1313_RS15375_CDS_1

44. Uridine kinase (GTP:Uridine) (URIK2), EC 2.7.1.48
   GTP_c + Uridine_c => GDP_c + H plus c + UMP_c  (cytosol)
   Genes: CLO1313_RS09560_CDS_1

45. Ribonucleoside-diphosphate reductase (GDP) (RNDR2), EC 1.17.4.1
   GDP_c + Reduced thioredoxin => dGDP_c + H2O_c + Oxidized thioredoxin  (cytosol)
   Genes: CLO1313_RS11040_CDS_1

46. 5'-nucleotidase (CMP) (NTD4), EC 3.1.3.5, 3.1.3.91
   CMP_c + H2O_c => Cytidine_c + Phosphate_c  (cytosol)
   Genes: CLO1313_RS15375_CDS_1

47. ATP:cytidine 5'-phosphotransferase (CYTDK1), EC 2.7.1.48
   ATP_c + Cytidine_c => ADP_c + CMP_c + H plus c  (cytosol)
   Genes: CLO1313_RS09560_CDS_1

48. Cytidine kinase (GTP) (CYTDK2), EC 2.7.1.48
   Cytidine_c + GTP_c => CMP_c + GDP_c + H plus c  (cytosol)
   Genes: CLO1313_RS09560_CDS_1

49. ADPribose diphosphatase (ADPRDP), EC 3.6.1.13, 3.6.1.21, 3.6.1.-
   ADPribose_c + H2O_c => AMP_c + 2 H plus c + ribose 5 phosphate c  (cytosol)
   Genes: CLO1313_RS07815_CDS_1

50. 5'-nucleotidase (dCMP) (NTD3pp), EC 3.1.3.5
   dCMP_c + H2O_c => Deoxycytidine_c + Phosphate_c  (cytosol)
   Genes: CLO1313_RS15375_CDS_1

51. 5'-nucleotidase (dAMP) (NTD6), EC 3.1.3.5
   dAMP_c + H2O_c => Deoxyadenosine_c + Phosphate_c  (cytosol)
   Genes: CLO1313_RS15375_CDS_1

52. 5'-nucleotidase (XMP) (NTD10), EC 3.1.3.5
   H2O_c + XMP_c => Phosphate_c + Xanthosine_c  (cytosol)
   Genes: CLO1313_RS15375_CDS_1

53. Nucleoside triphosphate pyrophosphorylase (xtp) (NTPP11), EC 3.6.1.19
   H2O_c + XTP_c => 2 H plus c + PPi_c + XMP_c  (cytosol)
   Genes: CLO1313_RS01245_CDS_1

54. Nucleoside triphosphate pyrophosphorylase (ditp) (NTPP10), EC 3.6.1.19
   dITP_c + H2O_c => dIMP_c + 2 H plus c + PPi_c  (cytosol)
   Genes: CLO1313_RS01245_CDS_1 or CLO1313_RS10355_CDS_1 or CLO1313_RS00435_CDS_1

55. Ribonucleoside triphosphate reductase  UTP (RNTR4), EC 1.17.4.2
   Reduced thioredoxin + UTP_c => dUTP_c + H2O_c + Oxidized thioredoxin  (cytosol)
   Genes: CLO1313_RS07975_CDS_1

56. Ribonucleoside diphosphate reductase  UDP   nuclear (RNDR4n), EC 1.17.4.1
   Reduced thioredoxin + UDP_c => dUDP_c + H2O_c + Oxidized thioredoxin  (cytosol)
   Genes: CLO1313_RS11040_CDS_1

57. Nucleoside-diphosphate kinase (ATP:dUDP) (NDPK6), EC 2.7.4.6
   ATP_c + dUDP_c => ADP_c + dUTP_c  (cytosol)
   Genes: CLO1313_RS07615_CDS_1

58. Ribonucleoside triphosphate reductase  CTP (RNTR3), EC 1.17.4.2
   CTP_c + Reduced thioredoxin => dCTP_c + H2O_c + Oxidized thioredoxin  (cytosol)
   Genes: CLO1313_RS07975_CDS_1

59. Ribonucleoside-diphosphate reductase (CDP) (RNDR3), EC 1.17.4.1
   CDP_c + Reduced thioredoxin => dCDP_c + H2O_c + Oxidized thioredoxin  (cytosol)
   Genes: CLO1313_RS11040_CDS_1

60. ATP:dCDP phosphotransferase (NDPK7), EC 2.7.4.6
   ATP_c + dCDP_c => ADP_c + dCTP_c  (cytosol)
   Genes: CLO1313_RS07615_CDS_1

61. Ribonucleoside triphosphate reductase  GTP (RNTR2), EC 1.17.4.2
   GTP_c + Reduced thioredoxin => dGTP_c + H2O_c + Oxidized thioredoxin  (cytosol)
   Genes: CLO1313_RS07975_CDS_1

Genes: CLO1313_RS02365_CDS_1, CLO1313_RS07615_CDS_1, CLO1313_RS07635_CDS_1, CLO1313_RS06160_CDS_1, CLO1313_RS15375_CDS_1, CLO1313_RS04650_CDS_1, CLO1313_RS04815_CDS_1, CLO1313_RS01245_CDS_1, CLO1313_RS10355_CDS_1, CLO1313_RS00435_CDS_1, CLO1313_RS09560_CDS_1, CLO1313_RS00955_CDS_1, CLO1313_RS06410_CDS_1, CLO1313_RS07815_CDS_1, CLO1313_RS05375_CDS_1, CLO1313_RS11880_CDS_1, CLO1313_RS06700_CDS_1, CLO1313_RS14215_CDS_1, CLO1313_RS11915_CDS_1, CLO1313_RS05815_CDS_1, CLO1313_RS07975_CDS_1, CLO1313_RS11040_CDS_1, CLO1313_RS05250_CDS_1, CLO1313_RS11380_CDS_1, CLO1313_RS14050_CDS_1